One subsystem of Path2Models BMID000000142586, a genome-scale metabolic model of Brucella melitensis (strain M28): 31 reactions and 53 genes.
The model assigns no subsystems; reactions are grouped by the KEGG pathway of their KEGG reaction, so a group may be only a fragment of its pathway. Arrows are two-way because the pipeline did not curate directions.

1. Succinate:CoA ligase (ADP-forming), EC 6.2.1.4, 6.2.1.5
   ADP + phosphate + succinyl-CoA(5-) <=> CoA + succinate(2-) + ATP  (intracellular)
   Genes: BM28_A1916 or BM28_A1917

2. Succinate:(acceptor) oxidoreductase, EC 1.3.5.1, 1.3.99.1
   H(+) + succinate(2-) + FAD <=> H(+) + FADH2 + fumarate(2-)  (intracellular)
   Genes: BM28_A1891 or BM28_A1892 or BM28_A1893 or BM28_A1894

3. (S)-malate hydro-lyase (fumarate-forming), EC 4.2.1.2
   H2O + fumarate(2-) <=> (S)-malate  (intracellular)
   Genes: BM28_A0972 or BM28_B0188

4. (S)-malate:NAD+ oxidoreductase, EC 1.1.1.299, 1.1.1.37, 1.1.1.38
   H(+) + NADH(2-) + oxaloacetate <=> NAD(+) + (S)-malate  (intracellular)
   Genes: BM28_A1918

5. succinyl-CoA:malate CoA-transferase, EC 2.8.3.-
   succinyl-CoA(5-) + (S)-malate <=> (S)-malyl-CoA + succinate(2-)  (intracellular)
   Genes: BM28_A1916 or BM28_A1917

6. (S)-3-Hydroxybutanoyl-CoA:NAD+ oxidoreductase, EC 1.1.1.157, 1.1.1.211, 1.1.1.35
   H(+) + NADH(2-) + acetoacetyl-CoA(4-) <=> (S)-3-hydroxybutanoyl-CoA(4-) + NAD(+)  (intracellular)
   Genes: BM28_B0761 or BM28_A1957 or BM28_B0217 or BM28_B1082

7. (S)-3-Hydroxybutanoyl-CoA hydro-lyase, EC 4.2.1.-, 4.2.1.116, 4.2.1.17, 4.2.1.55
   H2O + crotonoyl-CoA(4-) <=> (S)-3-hydroxybutanoyl-CoA(4-)  (intracellular)
   Genes: BM28_A2172 or BM28_B0761

8. 5-methyltetrahydrofolate:NAD+ oxidoreductase, EC 1.5.1.20
   H(+) + NADH(2-) + (6R)-5,10-methylenetetrahydrofolate <=> 5-methyltetrahydrofolate(2-) + NAD(+)  (intracellular)
   Genes: BM28_A1463

9. isocitrate hydro-lyase (cis-aconitate-forming), EC 4.2.1.3
   H2O + cis-aconitate(3-) <=> isocitrate(3-)  (intracellular)
   Genes: BM28_A0096

10. Isocitrate:NADP+ oxidoreductase (decarboxylating), EC 1.1.1.42
   CO(2) + 2-oxoglutarate + NADPH <=> NADP(+) + isocitrate(3-)  (intracellular)
   Genes: BM28_A1206

11. 3-oxopropanoate:NADP+ oxidoreductase (CoA-malonylating), EC 1.2.1.-, 1.2.1.18, 1.2.1.75
   H(+) + malonyl-CoA(5-) + NADPH <=> CoA + 3-oxopropanoate + NADP(+)  (intracellular)
   Genes: BM28_A1824

12. 5,10-methylenetetrahydrofolate:NADP+ oxidoreductase, EC 1.5.1.5
   (6R)-5,10-methylenetetrahydrofolate + NADP(+) <=> (6R)-5,10-methenyltetrahydrofolate + NADPH  (intracellular)
   Genes: BM28_B0746

13. 5,10-Methenyltetrahydrofolate 5-hydrolase (decyclizing), EC 3.5.4.9, 6.3.4.3
   H2O + (6R)-5,10-methenyltetrahydrofolate <=> H(+) + 10-formyltetrahydrofolate(2-)  (intracellular)
   Genes: BM28_B0746

14. Formate:tetrahydrofolate ligase (ADP-forming), EC 3.5.4.9, 6.3.4.3
   ATP + formate + (6S)-5,6,7,8-tetrahydrofolate <=> 10-formyltetrahydrofolate(2-) + ADP + phosphate  (intracellular)
   Genes: BM28_A0720 or BM28_A1811

15. citrate hydro-lyase (cis-aconitate-forming), EC 4.2.1.3, 4.2.1.4
   H2O + cis-aconitate(3-) <=> citrate  (intracellular)
   Genes: BM28_A0096

16. acetyl-CoA:oxaloacetate C-acetyltransferase [(pro-S)-carboxymethyl-forming, ADP-phosphorylating], EC 2.3.3.8, 4.1.3.6
   CoA + citrate + ATP <=> acetyl-CoA(4-) + oxaloacetate + ADP + phosphate  (intracellular)
   Genes: BM28_A1156 or BM28_B0162 or BM28_B0846

17. Acetate:CoA ligase (AMP-forming), EC 6.2.1.1
   diphosphate(3-) + AMP + acetyl-CoA(4-) <=> CoA + acetate + ATP  (intracellular)
   Genes: BM28_A1803 or BM28_B0427

18. ATP:acetate phosphotransferase, EC 2.7.2.1, 2.7.2.15
   acetyl phosphate(2-) + ADP <=> acetate + ATP  (intracellular)
   Genes: BM28_B0358

19. Acetyl-CoA:acetyl-CoA C-acetyltransferase, EC 2.3.1.16, 2.3.1.9
   CoA + acetoacetyl-CoA(4-) <=> 2 acetyl-CoA(4-)  (intracellular)
   Genes: BM28_A1767 or BM28_B0425 or BM28_B0762

20. Acetyl-CoA:carbon-dioxide ligase (ADP-forming), EC 6.4.1.2
   H(+) + malonyl-CoA(5-) + ADP + phosphate <=> acetyl-CoA(4-) + ATP + bicarbonate  (intracellular)
   Genes: BM28_A0916 or BM28_A0918 or BM28_A2017 or BM28_A2092

21. Pyruvate:carbon-dioxide ligase (ADP-forming), EC 6.4.1.1
   pyruvate + ATP + bicarbonate <=> H(+) + oxaloacetate + ADP + phosphate  (intracellular)
   Genes: BM28_A1776

22. phosphate:oxaloacetate carboxy-lyase (adding phosphate;phosphoenolpyruvate-forming), EC 4.1.1.31
   H(+) + oxaloacetate + phosphate <=> CO(2) + H2O + phosphoenolpyruvate  (intracellular)
   Genes: BM28_A2076

23. pyruvate:ferredoxin 2-oxidoreductase (CoA-acetylating), EC 1.2.7.-, 1.2.7.1
   H(+) + CO(2) + reduced ferredoxin + acetyl-CoA(4-) <=> CoA + oxidized ferredoxin + pyruvate  (intracellular)
   Genes: BM28_A1134 or BM28_A1135 or BM28_A1136 or BM28_A1137 or BM28_A1909 or BM28_B0036 or BM28_B0500 or BM28_B1085

24. 2-oxoglutarate:ferredoxin oxidoreductase (decarboxylating), EC 1.2.7.3
   2 H(+) + CO(2) + 2 reduced ferredoxin + succinyl-CoA(5-) <=> CoA + 2 oxidized ferredoxin + 2-oxoglutarate  (intracellular)
   Genes: BM28_A1134 or BM28_A1909 or BM28_A1913 or BM28_A1914 or BM28_B0500

25. ATP:pyruvate,phosphate phosphotransferase, EC 2.7.9.1
   pyruvate + ATP + phosphate <=> H(+) + diphosphate(3-) + AMP + phosphoenolpyruvate  (intracellular)
   Genes: BM28_A0519

26. ATP:pyruvate,water phosphotransferase, EC 2.7.9.2
   H2O + pyruvate + ATP <=> 2 H(+) + AMP + phosphoenolpyruvate + phosphate  (intracellular)
   Genes: BM28_A1748

27. Propanoyl-CoA:carbon-dioxide ligase (ADP-forming), EC 6.4.1.3
   H(+) + (S)-methylmalonyl-CoA(5-) + ADP + phosphate <=> ATP + bicarbonate + propionyl-CoA(4-)  (intracellular)
   Genes: BM28_A1195 or BM28_A1196

28. (R)-Methylmalonyl-CoA CoA-carbonylmutase, EC 5.4.99.2
   succinyl-CoA(5-) <=> (R)-methylmalonyl-CoA(5-)  (intracellular)
   Genes: BM28_A1197

29. Methylmalonyl-CoA epimerase, EC 5.1.99.1
   (R)-methylmalonyl-CoA(5-) <=> (S)-methylmalonyl-CoA(5-)  (intracellular)
   Genes: BM28_A0830

30. 3-Hydroxypropionyl-CoA hydro-lyase, EC 4.2.1.116, 4.2.1.17
   H2O + acryloyl-CoA(4-) <=> 3-hydroxypropanoyl-CoA(4-)  (intracellular)
   Genes: BM28_A2172 or BM28_B0761

31. (3S)-citramalyl-CoA hydro-lyase (mesaconyl-C4-CoA-forming)
   (3S)-citramalyl-CoA(5-) <=> mesaconyl-C4-CoA + H2O  (intracellular)
   Genes: BM28_B0161

Subsystem: Carbon fixation pathways in prokaryotes